One subsystem of No description (dengxiao01/model_contorl), a genome-scale metabolic model of Helicobacter pylori 26695: 8 reactions and 8 genes.
The model file names no subsystems; reactions are grouped by the subsystem or pathway that their identifiers have in BiGG, VMH, KEGG or MetaCyc, so a group may be only a fragment of its pathway.

1. mnxr100737, EC 2.7.1.39
   O-phospho-L-homoserine + H(+) + ADP <=> L-homoserine + ATP  (generic compartment 1)
   Genes: thrB;HP_1050

2. mnxr104846, EC 4.2.3.1, 4.2.99.2
   O-phospho-L-homoserine + H2O <=> L-threonine + phosphate  (generic compartment 1)
   Genes: thrC;HP_0098

3. mnxr188900, EC 2.3.1.117
   succinyl-CoA + (S)-2,3,4,5-tetrahydrodipicolinate + H2O <=> (S)-2-succinylamino-6-oxoheptanedioate + CoA  (generic compartment 1)
   Genes: dapD;HP_0626

4. mnxr190874, EC 4.1.1.20
   L-lysine + CO2 <=> H(+) + meso-2,6-diaminoheptanedioate  (generic compartment 1)
   Genes: lysA;HP_0290

5. mnxr97143, EC 5.1.1.7
   meso-2,6-diaminoheptanedioate <=> (2S,6S)-2,6-diaminoheptanedioate  (generic compartment 1)
   Genes: dapF;HP_0566

6. mnxr104300, EC 3.5.1.18
   succinate + (2S,6S)-2,6-diaminoheptanedioate <=> N-succinyl-(2S,6S)-2,6-diaminoheptanedioate + H2O  (generic compartment 1)
   Genes: dapE;HP_0212

7. mnxr96085, EC 2.7.2.4
   L-aspartate + ATP <=> 4-phospho-L-aspartate + ADP  (generic compartment 1)
   Genes: lysC;HP_1229

8. mnxr96039, EC 1.2.1.11
   4-phospho-L-aspartate + H(+) + NADPH <=> L-aspartate 4-semialdehyde + NADP(+) + phosphate  (generic compartment 1)
   Genes: asd;HP_1189

Subsystem: Threonine and Lysine Metabolism